One subsystem of Pseudomonas putida KT2440 merged with RP_model_1_4 (brsynth/rptools), a genome-scale metabolic model of Pseudomonas putida KT2440: 6 reactions and 7 genes.

1. R435A649E, EC 5.4.2.1, 5.4.2.11, 5.4.2.12
   3-phospho-D-glycerate <-> 2-phospho-D-glycerate  (cytoplasm)
   Genes: GPMI_PSEPK

2. RD3DAA704, EC 4.2.1.11
   2-phospho-D-glycerate <-> H2O + phosphoenolpyruvate  (cytoplasm)
   Genes: ENO_PSEPK

3. RC978DBA, EC 2.7.1.40
   H(+) + ADP + phosphoenolpyruvate -> pyruvate + ATP  (cytoplasm)
   Genes: Q88EZ9_PSEPK or Q88N54_PSEPK

4. RFDE90BF1, EC 2.7.2.3
   3-phospho-D-glycerate + ATP <-> 3-phospho-D-glyceroyl phosphate + ADP  (cytoplasm)
   Genes: PGK_PSEPK

5. R95BAE1CE, EC 1.2.1.12, 1.2.1.59
   H(+) + NADH + 3-phospho-D-glyceroyl phosphate <-> D-glyceraldehyde 3-phosphate + NAD(+) + phosphate  (cytoplasm)
   Genes: Q88P44_PSEPK

6. R9FED80B1, EC 5.3.1.1
   D-glyceraldehyde 3-phosphate <-> dihydroxyacetone phosphate  (cytoplasm)
   Genes: TPIS_PSEPK

Genes: GPMI_PSEPK, Q88P44_PSEPK, TPIS_PSEPK, Q88EZ9_PSEPK, Q88N54_PSEPK, ENO_PSEPK, PGK_PSEPK

Subsystem: metacyc:glycerol degradation to butanol